# D-Amino acid metabolism - Riemerella anatipestifer CH3
KEGG pathway rat00470
Organism: Riemerella anatipestifer CH3 (Prokaryotes > Bacteria > Bacteroidota > Riemerella)
Derived from the reference map by orthology, which does not show that the pathway is active here.
Class: Metabolism > Metabolism of other amino acids

[Reactions]
- L-Alanine <=> D-Alanine (R00401, EC 5.1.1.1). Catalysed by Alr-MurF fusion protein: M949_1179.
- D-Alanine => D-Alanyl-D-alanine. ATP + 2 D-Alanine <=> ADP + Orthophosphate + D-Alanyl-D-alanine (R01150, EC 6.3.2.4). Catalysed by D-alanine-D-alanine ligase: M949_0735.
- D-Glutamate => UDP-N-acetylmuramoyl-L-alanyl-D-glutamate. ATP + UDP-N-acetylmuramoyl-L-alanine + D-Glutamate <=> ADP + Orthophosphate + UDP-N-acetylmuramoyl-L-alanyl-D-glutamate (R02783, EC 6.3.2.9). Catalysed by UDP-N-acetylmuramoylalanine--D-glutamate ligase: M949_1312.
- N-Acetyl-D-glutamate <=> N-Acetyl-L-glutamate (R13097, EC 5.1.1.25). Catalysed by L-Ala-D/L-Glu epimerase / N-acetyl-D-glutamate racemase: M949_1748.
- L-Glutamate <=> D-Glutamate (R00260, EC 5.1.1.3). Catalysed by glutamate racemase: M949_1731.
- LL-2,6-Diaminoheptanedioate <=> meso-2,6-Diaminoheptanedioate (R02735, EC 5.1.1.7). Catalysed by diaminopimelate epimerase: M949_2018.
- meso-2,6-Diaminoheptanedioate => L-Lysine. meso-2,6-Diaminoheptanedioate <=> L-Lysine + CO2 (R00451, EC 4.1.1.20). Catalysed by diaminopimelate decarboxylase: M949_1333.
